KBase model GCF_000511385.1: Lysine degradation
Organism: Phaeobacter gallaeciensis DSM 26640
3 reactions and 4 genes.
The model file names no subsystems; reactions are grouped by the subsystem or pathway that their identifiers have in BiGG, VMH, KEGG or MetaCyc, so a group may be only a fragment of its pathway.

1. 6-Amino-2-oxohexanoate cyclation (rxn02916_c0)
   2-Oxo-6-aminocaproate → H2O + H+ + delta1-Piperideine-2-carboxylate  (cytosol)

2. L-Pipecolate:oxygen 1,6-oxidoreductase (rxn01580_c0), EC 1.5.3.7
   O2 + L-Pipecolate → H2O2 + H+ + delta1-Piperideine-6-L-carboxylate  (cytosol)
   Genes: GAL_RS19290

3. Butanoyl-CoA:(acceptor) 2,3-oxidoreductase (rxn00868_c0), EC 1.3.1.44, 1.3.8.1
   NADH + H+ + Crotonyl-CoA → NAD + Butyryl-CoA  (cytosol)
   Genes: GAL_RS09865 and GAL_RS18680 and GAL_RS17060

Genes: GAL_RS19290, GAL_RS09865, GAL_RS18680, GAL_RS17060